Cardiolipin Biosynthesis CL(16:0/18:4(6Z,9Z,12Z,15Z)/22:5(4Z,7Z,10Z,13Z,16Z)/18:0) (SMP0243809)

Organism: Homo sapiens
Category: Metabolite Pathway / Metabolic

Description
Cardiolipin (CL) is an important component of the inner mitochondrial membrane where it constitutes about 20% of the total lipid composition. It is essential for the optimal function of numerous enzymes that are involved in mitochondrial energy metabolism (Wikipedia). Cardiolipin biosynthesis occurs mainly in the mitochondria, but there also exists an alternative synthesis route for CDP-diacylglycerol that takes place in the endoplasmic reticulum. This second route may supplement this pathway. All membrane-localized enzymes are coloured dark green in the image. First, dihydroxyacetone phosphate (or glycerone phosphate) from glycolysis is used by the cytosolic enzyme glycerol-3-phosphate dehydrogenase [NAD(+)] to synthesize sn-glycerol 3-phosphate. Second, the mitochondrial outer membrane enzyme glycerol-3-phosphate acyltransferase esterifies an acyl-group to the sn-1 position of sn-glycerol 3-phosphate to form 1-acyl-sn-glycerol 3-phosphate (lysophosphatidic acid or LPA). Third, the enzyme 1-acyl-sn-glycerol-3-phosphate acyltransferase converts LPA into phosphatidic acid (PA or 1,2-diacyl-sn-glycerol 3-phosphate) by esterifying an acyl-group to the sn-2 position of the glycerol backbone. PA is then transferred to the inner mitochondrial membrane to continue cardiolipin synthesis. Fourth, magnesium-dependent phosphatidate cytidylyltransferase catalyzes the conversion of PA into CDP-diacylglycerol. Fifth, CDP-diacylglycerol--glycerol-3-phosphate 3-phosphatidyltransferase synthesizes phosphatidylglycerophosphate (PGP). Sixth, phosphatidylglycerophosphatase and protein-tyrosine phosphatase dephosphorylates PGP to form phosphatidylglycerol (PG). Last, cardiolipin synthase catalyzes the synthesis of cardiolipin by transferring a phosphatidyl group from a second CDP-diacylglycerol to PG. It requires a divalent metal cation cofactor.

Reactions among these elements
1. Dihydroxyacetone phosphate + NADH => Glycerol 3-phosphate + NAD; catalyst: Glycerol-3-phosphate dehydrogenase [NAD(+)], cytoplasmic (GPD1)
2. LysoPA(16:0/0:0) + Stearidonoyl-CoA => Coenzyme A + PA(16:0/18:4(6Z,9Z,12Z,15Z)); catalyst: 1-Acyl-sn-glycerol-3-phosphate acyltransferase epsilon

Proteins
Glycerol-3-phosphate dehydrogenase [NAD(+)], cytoplasmic (GPD1, P21695); 1-Acyl-sn-glycerol-3-phosphate acyltransferase epsilon (AGPAT5, Q9NUQ2); Phosphatidate cytidylyltransferase 2 (CDS2, O95674); CDP-diacylglycerol--glycerol-3-phosphate 3-phosphatidyltransferase, mitochondrial (PGS1, Q32NB8); Phosphatidylglycerophosphatase and protein-tyrosine phosphatase 1 (PTPMT1, Q8WUK0); Cardiolipin synthase (CRLS1, Q9UJA2); Glycerol-3-phosphate acyltransferase

Genes in the diagram
GPAM

Metabolites
CDP-DG(22:5(4Z,7Z,10Z,13Z,16Z)/18:0); Coenzyme A; Cytidine monophosphate; Cytidine triphosphate; Dihydroxyacetone phosphate; Glycerol 3-phosphate; Hydrogen Ion; LysoPA(16:0/0:0); NAD; NADH; PA(16:0/18:4(6Z,9Z,12Z,15Z)); PG(16:0/16:0); Phosphate; Pyrophosphate; Stearidonoyl-CoA; Water

References
PMID 16678169, PMID 21173190, PMID 22409430, PMID 18238778, PMID 16460752, PMID 24549054, PMID 7772607, PMID 14702039, PMID 17974005